iCN718 strain model 470.3353: Folate biosynthesis
Organism: Acinetobacter baumannii strain 470.3353
14 reactions and 16 genes.

1. GTP cyclohydrolase I, EC 3.5.4.16
   GTP C10H12N5O14P3 + H2O → 2-Amino-4-hydroxy-6-(erythro-1,2,3-trihydroxypropyl)dihydropteridine triphosphate + Formate + H+  (cytosol)
   Genes: ABAYE1113

2. 6-pyruvoyltetrahydropterin synthase, EC 4.2.3.12
   2-Amino-4-hydroxy-6-(erythro-1,2,3-trihydroxypropyl)dihydropteridine triphosphate → 6-Pyruvoyl-5,6,7,8-tetrahydropterin + Inorganic triphosphate  (cytosol)
   Genes: ABAYE2067

3. Alkaline phosphatase  Dihydroneopterin, EC 3.1.3.1
   2-Amino-4-hydroxy-6-(erythro-1,2,3-trihydroxypropyl)dihydropteridine triphosphate + 3 H2O ⇌ Dihydroneopterin + 2 H+ + 3 Phosphate  (cytosol)
   Genes: ABAYE0811

4. Dihydroneopterin aldolase
   Dihydroneopterin ⇌ 2 Amino 4 hydroxy 6 hydroxymethyl 7 8 dihydropteridine C7H9N5O2 + Glycolaldehyde  (cytosol)
   Genes: ABAYE1417

5. 2-amino-4-hydroxy-6-hydroxymethyldihydropteridine diphosphokinase
   2 Amino 4 hydroxy 6 hydroxymethyl 7 8 dihydropteridine C7H9N5O2 + ATP C10H12N5O13P3 → 2 Amino 4 hydroxy 6 hydroxymethyl 7 8 dihydropteridine diphosphate C7H8N5O8P2 + AMP C10H12N5O7P + H+  (cytosol)
   Genes: ABAYE1418 or ABAYE3176

6. DHPSSS
   2 Amino 4 hydroxy 6 hydroxymethyl 7 8 dihydropteridine diphosphate C7H8N5O8P2 + 4-Aminobenzoate → Dihydropteroate  (cytosol)
   Genes: ABAYE0807 or ABAYE3568 or ABAYE3612 or ABAYE3616

7. Dihydrofolate synthase, EC 6.3.2.12, 6.3.2.17
   ATP C10H12N5O13P3 + Dihydropteroate + L-Glutamate → ADP C10H12N5O10P2 + 7,8-Dihydrofolate + H+ + Phosphate  (cytosol)
   Genes: ABAYE0615

8. Dihydropteroate synthase
   2 Amino 4 hydroxy 6 hydroxymethyl 7 8 dihydropteridine C7H9N5O2 + 4-Aminobenzoate → Dihydropteroate + H2O  (cytosol)
   Genes: ABAYE0807 or ABAYE3568 or ABAYE3612 or ABAYE3616

9. Dihydroneopterin monophosphate dephosphorylase, EC 3.6.1, 3.6.1.-
   Dihydroneopterin monophosphate + H2O → Dihydroneopterin + Phosphate  (cytosol)
   Genes: ABAYE3429

10. 4-amino-4-deoxychorismate synthase, EC 2.6.1.85
   Chorismate + L-Glutamine → 4-amino-4-deoxychorismate + L-Glutamate  (cytosol)
   Genes: ABAYE0931

11. 4-aminobenzoate synthase, EC 4.1.3.38
   4-amino-4-deoxychorismate → 4-Aminobenzoate + H+ + Pyruvate  (cytosol)
   Genes: ABAYE3129

12. Dihydrofolate:NAD+ oxidoreductase, EC 1.5.1.3
   Folate + H+ + NADH → 7,8-Dihydrofolate + NAD+  (cytosol)
   Genes: ABAYE3315 or ABAYE3644

13. 5,6,7,8-Tetrahydrofolate:NAD+ oxidoreductase, EC 1.5.1.3
   Folate + 2 H+ + 2 NADH → 2 NAD+ + 5,6,7,8-Tetrahydrofolate  (cytosol)
   Genes: ABAYE3315 or ABAYE3644

14. 5,6,7,8-Tetrahydrofolate:NADP+ oxidoreductase, EC 1.5.1.3
   Folate + 2 H+ + 2 NADPH → 2 NADP+ + 5,6,7,8-Tetrahydrofolate  (cytosol)
   Genes: ABAYE3315 or ABAYE3644